One subsystem of iMS837_LA_annotated (SBGlab/GEM-Synechococcus-elongatus-PCC-7942-iMS837), a genome-scale metabolic model of Synechococcus elongatus PCC 7942 = FACHB-805: 39 reactions and 103 genes.
The model file names no subsystems; reactions are grouped by the subsystem or pathway that their identifiers have in BiGG, VMH, KEGG or MetaCyc, so a group may be only a fragment of its pathway.

1. Carbonic anhydrase
   H+ + HCO3- ⇌ CO2 + H2O  (carboxyzome)
   Genes: Synpcc7942_1447 or Synpcc7942_1388 or Synpcc7942_B2619 or Synpcc7942_1423

2. ATP synthase (thylakoid membrane)
   3 ADP [cytosol] + 13 H+ [thylakoid] + 3 Orthophosphate [cytosol] ⇌ 3 ATP [cytosol] + 3 H2O [cytosol] + 10 H+ [cytosol]
   Genes: Synpcc7942_0330 and Synpcc7942_0331 and Synpcc7942_0332 and Synpcc7942_0333 and Synpcc7942_0334 and Synpcc7942_0335 and Synpcc7942_0336 and Synpcc7942_0337 and Synpcc7942_2315 and Synpcc7942_2316

3. Photosystem I
   0.99 Oxidized ferredoxin [cytosol] + 0.01 Oxygen [cytosol] + PSI reaction center P700, excited [thylakoid membrane] + Reduced plastocyanin [thylakoid] → 0.99 Reduced ferredoxin [cytosol] + 0.01 O2- [cytosol] + PSI reaction center P700 [thylakoid membrane] + Oxidized plastocyanin [thylakoid]
   Genes: Synpcc7942_0407 and Synpcc7942_0535 and Synpcc7942_0654 and Synpcc7942_0920 and Synpcc7942_1002 and Synpcc7942_1249 and Synpcc7942_1250 and Synpcc7942_1322 and Synpcc7942_1912a and Synpcc7942_2048 and Synpcc7942_2049 and Synpcc7942_2321 and Synpcc7942_2342 and Synpcc7942_2343 and Synpcc7942_2513

4. Thioredoxin:ferredoxin reductase
   2 Reduced ferredoxin + 2 H+ + Thioredoxin disulfide → 2 Oxidized ferredoxin + Thioredoxin  (cytosol)
   Genes: Synpcc7942_1131 and Synpcc7942_1734

5. Photosystem I charge separation
   Photosystem I excited chlorophyll A, Qy band (long wavelength) [cytosol] + PSI reaction center P700 [thylakoid membrane] → Chlorophyll a [cytosol] + PSI reaction center P700, excited [thylakoid membrane]
   Genes: Synpcc7942_0407 and Synpcc7942_0535 and Synpcc7942_0654 and Synpcc7942_0920 and Synpcc7942_1002 and Synpcc7942_1249 and Synpcc7942_1250 and Synpcc7942_1322 and Synpcc7942_1912a and Synpcc7942_2048 and Synpcc7942_2049 and Synpcc7942_2321 and Synpcc7942_2342 and Synpcc7942_2343 and Synpcc7942_2513

6. Photon absorption (400nm-420nm)
   0.092 beta-Carotene [cytosol] + 0.9 Chlorophyll a [cytosol] + photon (400nm-420nm) [extracellular] + 0.008 Zeaxanthin [cytosol] → 0.092 Excited beta-carotene [cytosol] + 0.9 Excited chlorophyll A, Soret band (short wavelength) [cytosol] + 0.008 Zeaxanthin (excited) [cytosol]

7. Energy transfer (Beta carotene to ChlA Qy)
   Excited beta-carotene + 0.75 Chlorophyll a → beta-Carotene + 0.75 Photosystem I excited chlorophyll A, Qy band (long wavelength) + 0.25 Photon energy loss (heat/fluorescence)  (cytosol)

8. Photon absorption (420nm-440nm)
   0.138 beta-Carotene [cytosol] + 0.85 Chlorophyll a [cytosol] + photon (420nm-440nm) [extracellular] + 0.012 Zeaxanthin [cytosol] → 0.138 Excited beta-carotene [cytosol] + 0.85 Excited chlorophyll A, Soret band (short wavelength) [cytosol] + 0.012 Zeaxanthin (excited) [cytosol]

9. Energy transfer (ChlA Soret to ChlA Qy)
   Excited chlorophyll A, Soret band (short wavelength) → 0.315 Photosystem I excited chlorophyll A, Qy band (long wavelength) + 0.035 Photosystem II excited chlorophyll A, Qy band (long wavelength) + 0.65 Chlorophyll a + 0.65 Photon energy loss (heat/fluorescence)  (cytosol)

10. Photosystem II charge separation
   Photosystem II excited chlorophyll A, Qy band (long wavelength) [cytosol] + PSII reaction center P680 [thylakoid membrane] → Chlorophyll a [cytosol] + PSII reaction center P680, excited [thylakoid membrane]
   Genes: (Synpcc7942_0224 and Synpcc7942_0225 and Synpcc7942_0294 and Synpcc7942_0343 and Synpcc7942_0424 and Synpcc7942_0456 and Synpcc7942_0655 and Synpcc7942_0656 and Synpcc7942_0696 and Synpcc7942_0697 and Synpcc7942_0699 and Synpcc7942_0893 and Synpcc7942_1038 and Synpcc7942_1174 and Synpcc7942_1175 and Synpcc7942_1176 and Synpcc7942_1177 and Synpcc7942_1637 and Synpcc7942_1678 and Synpcc7942_1679 and Synpcc7942_1705 and Synpcc7942_1882 and Synpcc7942_1962 and Synpcc7942_2016 and Synpcc7942_2245 and Synpcc7942_2478 and Synpcc7942_2010) or (Synpcc7942_0224 and Synpcc7942_0225 and Synpcc7942_0294 and Synpcc7942_0343 and Synpcc7942_0424 and Synpcc7942_0456 and Synpcc7942_0655 and Synpcc7942_0656 and Synpcc7942_0696 and Synpcc7942_0697 and Synpcc7942_0699 and Synpcc7942_1038 and Synpcc7942_1174 and Synpcc7942_1175 and Synpcc7942_1176 and Synpcc7942_1177 and Synpcc7942_1389 and Synpcc7942_1637 and Synpcc7942_1678 and Synpcc7942_1679 and Synpcc7942_1705 and Synpcc7942_1882 and Synpcc7942_1962 and Synpcc7942_2016 and Synpcc7942_2245 and Synpcc7942_2478 and Synpcc7942_2010)

11. Photon absorption (440nm-460nm)
   0.276 beta-Carotene [cytosol] + 0.7 Chlorophyll a [cytosol] + photon (440nm-460nm) [extracellular] + 0.024 Zeaxanthin [cytosol] → 0.276 Excited beta-carotene [cytosol] + 0.7 Excited chlorophyll A, Soret band (short wavelength) [cytosol] + 0.024 Zeaxanthin (excited) [cytosol]

12. Pigment de-excitation (xanthophylls)
   Zeaxanthin (excited) → Photon energy loss (heat/fluorescence) + Zeaxanthin  (cytosol)

13. Photon absorption (460nm-480nm)
   0.92 beta-Carotene [cytosol] + photon (460nm-480nm) [extracellular] + 0.08 Zeaxanthin [cytosol] → 0.92 Excited beta-carotene [cytosol] + 0.08 Zeaxanthin (excited) [cytosol]

14. Photon absorption (480-500nm)
   0.92 beta-Carotene [cytosol] + photon (480nm-500nm) [extracellular] + 0.08 Zeaxanthin [cytosol] → 0.92 Excited beta-carotene [cytosol] + 0.08 Zeaxanthin (excited) [cytosol]

15. Photon absorption (500nm-520nm)
   0.92 beta-Carotene [cytosol] + photon (500nm-520nm) [extracellular] + 0.08 Zeaxanthin [cytosol] → 0.92 Excited beta-carotene [cytosol] + 0.08 Zeaxanthin (excited) [cytosol]

16. Photon absorption (680-700nm)
   Chlorophyll a [cytosol] + photon (680nm-700nm) [extracellular] → 0.9 Photosystem I excited chlorophyll A, Qy band (long wavelength) [cytosol] + 0.1 Photosystem II excited chlorophyll A, Qy band (long wavelength) [cytosol]

17. State transition energy transfer (PSII ChlA Qy to PSI ChlA Qy)
   Photosystem II excited chlorophyll A, Qy band (long wavelength) → 0.9 Photosystem I excited chlorophyll A, Qy band (long wavelength) + 0.1 Chlorophyll a + 0.1 Photon energy loss (heat/fluorescence)  (cytosol)

18. State transition energy transfer (Allophycocyanin to PSI ChlA Qy)
   Excited allocyanobilin (phycobilisome core) + 0.9 Chlorophyll a → Allocyanobilin (phycobilisome core) + 0.9 Photosystem I excited chlorophyll A, Qy band (long wavelength) + 0.1 Photon energy loss (heat/fluorescence)  (cytosol)
   Genes: Synpcc7942_0240

19. Energy transfer (Phycocyanin to allophycocyanin)
   Allocyanobilin (phycobilisome core) + Excited phycocyanin → Excited allocyanobilin (phycobilisome core) + (3Z)-Phycocyanobilin  (cytosol)
   Genes: Synpcc7942_0325 and Synpcc7942_0326 and Synpcc7942_0327 and Synpcc7942_0328 and Synpcc7942_1047 and Synpcc7942_1048 and Synpcc7942_1052 and Synpcc7942_1053 and Synpcc7942_1055 and Synpcc7942_1049 and Synpcc7942_1050 and Synpcc7942_2030 and Synpcc7942_1051

20. Energy transfer (Allophycocyanin to PSII ChlA Qy)
   Excited allocyanobilin (phycobilisome core) + 0.95 Chlorophyll a → Allocyanobilin (phycobilisome core) + 0.95 Photosystem II excited chlorophyll A, Qy band (long wavelength) + 0.05 Photon energy loss (heat/fluorescence)  (cytosol)

21. Photon absorption (520nm-540nm)
   photon (520nm-540nm) [extracellular] + (3Z)-Phycocyanobilin [cytosol] → Excited phycocyanin [cytosol]

22. Photon absorption (540nm-560nm)
   photon (540nm-560nm) [extracellular] + (3Z)-Phycocyanobilin [cytosol] → Excited phycocyanin [cytosol]

23. Photon absorption (560nm-580nm)
   photon (560nm-580nm) [extracellular] + (3Z)-Phycocyanobilin [cytosol] → Excited phycocyanin [cytosol]

24. Photon absorption (580-600nm)
   photon (580nm-600nm) [extracellular] + (3Z)-Phycocyanobilin [cytosol] → Excited phycocyanin [cytosol]

25. Photon absorption (600nm-620nm)
   photon (600nm-620nm) [extracellular] + (3Z)-Phycocyanobilin [cytosol] → Excited phycocyanin [cytosol]

26. Photon absorption (620nm-640nm)
   photon (620nm-640nm) [extracellular] + (3Z)-Phycocyanobilin [cytosol] → Excited phycocyanin [cytosol]

27. Photon absorption (640nm-660nm)
   photon (640nm-660nm) [extracellular] + (3Z)-Phycocyanobilin [cytosol] → Excited phycocyanin [cytosol]

28. Photon absorption (660nm-680nm)
   photon (660nm-680nm) [extracellular] + (3Z)-Phycocyanobilin [cytosol] → Excited phycocyanin [cytosol]

29. Photosystem II
   2 H2O [thylakoid] + 3.9996 H+ [cytosol] + 4 PSII reaction center P680, excited [thylakoid membrane] + 1.9998 Plastoquinone-9 [thylakoid membrane] + 0.0004 PSII D1 protein [thylakoid membrane] → 4 H+ [thylakoid] + Oxygen [thylakoid] + 4 PSII reaction center P680 [thylakoid membrane] + 1.9998 Plastoquinol-9 [thylakoid membrane] + 0.0004 Damaged PSII D1 protein [thylakoid membrane]
   Genes: (Synpcc7942_0224 and Synpcc7942_0225 and Synpcc7942_0294 and Synpcc7942_0343 and Synpcc7942_0424 and Synpcc7942_0456 and Synpcc7942_0655 and Synpcc7942_0656 and Synpcc7942_0696 and Synpcc7942_0697 and Synpcc7942_0699 and Synpcc7942_0893 and Synpcc7942_1038 and Synpcc7942_1174 and Synpcc7942_1175 and Synpcc7942_1176 and Synpcc7942_1177 and Synpcc7942_1637 and Synpcc7942_1678 and Synpcc7942_1679 and Synpcc7942_1705 and Synpcc7942_1882 and Synpcc7942_1962 and Synpcc7942_2016 and Synpcc7942_2245 and Synpcc7942_2478 and Synpcc7942_2010) or (Synpcc7942_0224 and Synpcc7942_0225 and Synpcc7942_0294 and Synpcc7942_0343 and Synpcc7942_0424 and Synpcc7942_0456 and Synpcc7942_0655 and Synpcc7942_0656 and Synpcc7942_0696 and Synpcc7942_0697 and Synpcc7942_0699 and Synpcc7942_1038 and Synpcc7942_1174 and Synpcc7942_1175 and Synpcc7942_1176 and Synpcc7942_1177 and Synpcc7942_1389 and Synpcc7942_1637 and Synpcc7942_1678 and Synpcc7942_1679 and Synpcc7942_1705 and Synpcc7942_1882 and Synpcc7942_1962 and Synpcc7942_2016 and Synpcc7942_2245 and Synpcc7942_2478 and Synpcc7942_2010)

30. Succinate dehydrogenase (plastoquinone utilizing, thylakoid membrane localized)
   Plastoquinone-9 [thylakoid membrane] + Succinate [cytosol] ⇌ Fumarate [cytosol] + Plastoquinol-9 [thylakoid membrane]
   Genes: Synpcc7942_0314 and Synpcc7942_0641 and Synpcc7942_1533

31. Cytochrome bd oxidase (plastoquinone utilizing, non-proton translocating)
   4 H+ [cytosol] + Oxygen [cytosol] + 2 Plastoquinol-9 [thylakoid membrane] → 2 H2O [cytosol] + 4 H+ [thylakoid] + 2 Plastoquinone-9 [thylakoid membrane]
   Genes: Synpcc7942_1766 and Synpcc7942_1767

32. NADH:plastoquinone reductase (non-electrogenic)
   H+ [cytosol] + NADH [cytosol] + Plastoquinone-9 [thylakoid membrane] → NAD+ [cytosol] + Plastoquinol-9 [thylakoid membrane]
   Genes: Synpcc7942_0198 or Synpcc7942_0101

33. Cytb6f complex
   2 H+ [cytosol] + 2 Oxidized plastocyanin [thylakoid] + Plastoquinol-9 [thylakoid membrane] → 4 H+ [thylakoid] + 2 Reduced plastocyanin [thylakoid] + Plastoquinone-9 [thylakoid membrane]
   Genes: Synpcc7942_1231 and Synpcc7942_2331 and Synpcc7942_1232 and Synpcc7942_2332 and Synpcc7942_1088 and Synpcc7942_1479 and (Synpcc7942_0239 or Synpcc7942_1630 or Synpcc7942_2542) and Synpcc7942_0113 and Synpcc7942_2426 and Synpcc7942_0475 and Synpcc7942_1053 and Synpcc7942_1048 and Synpcc7942_1052 and Synpcc7942_1047 and Synpcc7942_1049 and Synpcc7942_1050 and Synpcc7942_1051 and Synpcc7942_1054 and Synpcc7942_1055 and Synpcc7942_2030 and Synpcc7942_0327 and Synpcc7942_0326 and Synpcc7942_0325 and Synpcc7942_0328 and Synpcc7942_2158 and Synpcc7942_0322 and Synpcc7942_0323 and Synpcc7942_1478 and Synpcc7942_0511

34. Cytochrome aa3 oxidase (plastocyanin utilizing, H+/e-:  0.9)
   7.6 H+ [cytosol] + Oxygen [cytosol] + 4 Reduced plastocyanin [thylakoid] → 2 H2O [cytosol] + 3.6 H+ [thylakoid] + 4 Oxidized plastocyanin [thylakoid]
   Genes: (Synpcc7942_2602 or Synpcc7942_0201) and (Synpcc7942_2603 or Synpcc7942_0202) and Synpcc7942_2604

35. Photosystem I charge recombination
   Oxygen [cytosol] + PSI reaction center P700, excited [thylakoid membrane] + Reduced plastocyanin [thylakoid] → O2- [cytosol] + PSI reaction center P700 [thylakoid membrane] + Oxidized plastocyanin [thylakoid]

36. Non-growth associated maintenance: PSII D1 protein repair
   360 ATP [cytosol] + 720 GTP [cytosol] + 1080 H2O [cytosol] + Damaged PSII D1 protein [thylakoid membrane] → 360 ADP [cytosol] + 720 GDP [cytosol] + 1080 H+ [cytosol] + 1080 Orthophosphate [cytosol] + PSII D1 protein [thylakoid membrane]

37. Photosystem II charge recombination
   PSII reaction center P680, excited + 0.01 PSII D1 protein → PSII reaction center P680 + 0.01 Damaged PSII D1 protein  (thylakoid membrane)

38. Cytochrome bd oxidase (plastoquinone utilizing, non-proton translocating)
   4 H+ [cytosol] + Oxygen [cytosol] + 2 Plastoquinol-9 [cytoplasmic] → 2 H2O [cytosol] + 4 H+ [periplasm] + 2 Plastoquinone-9 [cytoplasmic]
   Genes: Synpcc7942_1766 and Synpcc7942_1767

39. NADH:plastoquinone reductase (non-electrogenic)
   H+ [cytosol] + NADH [cytosol] + Plastoquinone-9 [cytoplasmic] → NAD+ [cytosol] + Plastoquinol-9 [cytoplasmic]
   Genes: Synpcc7942_0198 or Synpcc7942_0101

Genes: Synpcc7942_0407, Synpcc7942_0535, Synpcc7942_0654, Synpcc7942_0920, Synpcc7942_1002, Synpcc7942_1249, Synpcc7942_1250, Synpcc7942_1322, Synpcc7942_1912a, Synpcc7942_2048, Synpcc7942_2049, Synpcc7942_2321, Synpcc7942_2342, Synpcc7942_2343, Synpcc7942_2513, Synpcc7942_1766, Synpcc7942_1767, Synpcc7942_2602, Synpcc7942_0201, Synpcc7942_2603, Synpcc7942_0202, Synpcc7942_2604, Synpcc7942_0314, Synpcc7942_0641, Synpcc7942_1533, Synpcc7942_0198, Synpcc7942_0101, Synpcc7942_1447, Synpcc7942_1388, Synpcc7942_B2619, Synpcc7942_1423, Synpcc7942_1131, Synpcc7942_1734, Synpcc7942_0330, Synpcc7942_0331, Synpcc7942_0332, Synpcc7942_0333, Synpcc7942_0334, Synpcc7942_0335, Synpcc7942_0336, Synpcc7942_0337, Synpcc7942_2315, Synpcc7942_2316, Synpcc7942_0224, Synpcc7942_0225, Synpcc7942_0294, Synpcc7942_0343, Synpcc7942_0424, Synpcc7942_0456, Synpcc7942_0655, Synpcc7942_0656, Synpcc7942_0696, Synpcc7942_0697, Synpcc7942_0699, Synpcc7942_0893, Synpcc7942_1038, Synpcc7942_1174, Synpcc7942_1175, Synpcc7942_1176, Synpcc7942_1177, Synpcc7942_1637, Synpcc7942_1678, Synpcc7942_1679, Synpcc7942_1705, Synpcc7942_1882, Synpcc7942_1962, Synpcc7942_2016, Synpcc7942_2245, Synpcc7942_2478, Synpcc7942_2010, Synpcc7942_1389, Synpcc7942_1231, Synpcc7942_2331, Synpcc7942_1232, Synpcc7942_2332, Synpcc7942_1088, Synpcc7942_1479, Synpcc7942_0239, Synpcc7942_1630, Synpcc7942_2542, Synpcc7942_0113, Synpcc7942_2426, Synpcc7942_0475, Synpcc7942_1053, Synpcc7942_1048, Synpcc7942_1052, Synpcc7942_1047, Synpcc7942_1049, Synpcc7942_1050, Synpcc7942_1051, Synpcc7942_1054, Synpcc7942_1055, Synpcc7942_2030, Synpcc7942_0327, Synpcc7942_0326, Synpcc7942_0325, Synpcc7942_0328, Synpcc7942_2158, Synpcc7942_0322, Synpcc7942_0323, Synpcc7942_1478, Synpcc7942_0511, Synpcc7942_0240

Subsystem: Photosynthesis/respiration